One subsystem of iML1515_duplicated-2 (brsynth/PINN-v2), a genome-scale metabolic model of Escherichia coli str. K-12 substr. MG1655: 4 reactions and 2 genes.
The model file names no subsystems; reactions are grouped by the subsystem or pathway that their identifiers have in BiGG, VMH, KEGG or MetaCyc, so a group may be only a fragment of its pathway.

1. ATP maintenance requirement, EC 3.6.1.5, 3.6.3.34, 3.6.3.20, 3.6.3.53, 3.6.3.8, 3.6.3.32, 3.6.4.12, 3.6.3.48, 3.6.3.40, 3.6.3.9, 3.6.3.23, 3.6.3.22, 3.6.3.54, 3.6.3.1, 3.6.1.8, 3.6.3.29, 3.6.3.17, 3.6.3.50, 3.6.3.39, 3.6.3.19, 3.6.3.4, 3.6.3.35, 3.6.3.16, 3.6.4.4, 3.6.3.37, 3.6.4.8, 3.6.3.31, 3.6.3.6, 3.6.4.5, 3.6.3.52, 3.6.3.2, 3.6.3.14, 3.6.3.51, 3.6.3.25, 3.6.3.38, 3.6.3.33, 3.6.3.43, 3.6.4.10, 3.6.4.13, 3.6.3.3, 3.6.3.10, 3.6.3.24, 3.6.3.44, 3.6.3.15, 3.6.3.5, 3.6.1.3, 3.6.1.15, 3.6.4.2, 3.6.4.3, 3.6.3.42, 3.6.3.11, 3.6.3.28, 3.6.3.30, 3.6.4.1, 3.6.4.11, 3.6.3.47, 3.6.4.6, 3.6.3.36, 3.6.3.21, 3.6.3.12, 3.6.3.18, 3.6.3.26, 3.6.3.27, 3.6.3.7, 3.6.4.9, 3.6.4.7, 3.6.3.46, 3.6.3.41, 3.6.3.49
   ATP + H2O → ADP + H+ + Phosphate  (cytosol)

2. Nucleoside-triphosphatase (ATP), EC 3.6.1.5, 3.6.3.34, 3.6.3.20, 3.6.3.53, 3.6.3.8, 3.6.3.32, 3.6.4.12, 3.6.3.48, 3.6.3.40, 3.6.3.9, 3.6.3.23, 3.6.3.22, 3.6.3.54, 3.6.3.1, 3.6.1.8, 3.6.3.29, 3.6.3.17, 3.6.3.50, 3.6.3.39, 3.6.3.19, 3.6.3.4, 3.6.3.35, 3.6.3.16, 3.6.4.4, 3.6.3.37, 3.6.4.8, 3.6.3.31, 3.6.3.6, 3.6.4.5, 3.6.3.52, 3.6.3.2, 3.6.3.14, 3.6.3.51, 3.6.3.25, 3.6.3.38, 3.6.3.33, 3.6.3.43, 3.6.4.10, 3.6.4.13, 3.6.3.3, 3.6.3.10, 3.6.3.24, 3.6.3.44, 3.6.3.15, 3.6.3.5, 3.6.1.3, 3.6.1.15, 3.6.4.2, 3.6.4.3, 3.6.3.42, 3.6.3.11, 3.6.3.28, 3.6.3.30, 3.6.4.1, 3.6.4.11, 3.6.3.47, 3.6.4.6, 3.6.3.36, 3.6.3.21, 3.6.3.12, 3.6.3.18, 3.6.3.26, 3.6.3.27, 3.6.3.7, 3.6.4.9, 3.6.4.7, 3.6.3.46, 3.6.3.41, 3.6.3.49
   ATP + H2O → ADP + H+ + Phosphate  (cytosol)
   Genes: hscC or rsgA

3. E. coli biomass objective function (iML1515) - core - with 75.37 GAM estimate
   0.000223 10-Formyltetrahydrofolate [cytosol] + 2.6e-05 [2Fe-2S] iron-sulfur cluster [cytosol] + 0.000223 2-Octaprenyl-6-hydroxyphenol [cytosol] + 0.00026 [4Fe-4S] iron-sulfur cluster [cytosol] + 0.513689 L-Alanine [cytosol] + 0.000223 S-Adenosyl-L-methionine [cytosol] + 0.295792 L-Arginine [cytosol] + 0.241055 L-Asparagine [cytosol] + 0.241055 L-Aspartate [cytosol] + 75.5522 ATP [cytosol] + 2e-06 Biotin [cytosol] + 0.005205 Calcium [cytosol] + 0.005205 Chloride [cytosol] + 0.000576 Coenzyme A [cytosol] + 2.5e-05 Co2+ [cytosol] + 0.133508 CTP [cytosol] + 0.000709 Copper [cytosol] + 0.09158 L-Cysteine [cytosol] + 0.026166 DATP [cytosol] + 0.027017 DCTP [cytosol] + 0.027017 DGTP [cytosol] + 0.026166 DTTP [cytosol] + 0.000223 Flavin adenine dinucleotide oxidized [cytosol] + 0.006715 Fe2+ [cytosol] + 0.007808 Iron (Fe3+) [cytosol] + 0.26316 L-Glutamine [cytosol] + 0.26316 L-Glutamate [cytosol] + 0.612638 Glycine [cytosol] + 0.215096 GTP [cytosol] + 70.0288 H2O [cytosol] + 0.094738 L-Histidine [cytosol] + 0.290529 L-Isoleucine [cytosol] + 0.195193 Potassium [cytosol] + 0.019456 KDO(2)-lipid IV(A) [extracellular space] + 0.450531 L-Leucine [cytosol] + 0.343161 L-Lysine [cytosol] + 0.153686 L-Methionine [cytosol] + 0.008675 Magnesium [cytosol] + 0.000223 5,10-Methylenetetrahydrofolate [cytosol] + 0.000691 Manganese [cytosol] + 7e-06 Molybdate [cytosol] + 0.013894 Two disacharide linked murein units, pentapeptide crosslinked tetrapeptide (A2pm->D-ala) (middle of chain) [periplasm] + 0.001831 Nicotinamide adenine dinucleotide [cytosol] + 0.000447 Nicotinamide adenine dinucleotide phosphate [cytosol] + 0.013013 Ammonium [cytosol] + 0.000323 Nickel [cytosol] + 0.063814 Phosphatidylethanolamine (dihexadecanoyl, n-C16:0) [periplasm] + 0.075214 Phosphatidylethanolamine (dihexadec-9enoyl, n-C16:1) [periplasm] + 0.185265 L-Phenylalanine [cytosol] + 0.000223 Protoheme [cytosol] + 0.221055 L-Proline [cytosol] + 0.000223 Pyridoxal 5'-phosphate [cytosol] + 0.000223 Riboflavin [cytosol] + 0.215792 L-Serine [cytosol] + 0.000223 Siroheme [cytosol] + 0.004338 Sulfate [cytosol] + 9.8e-05 Succinyl-CoA [cytosol] + 0.000223 5,6,7,8-Tetrahydrofolate [cytosol] + 0.000223 Thiamine diphosphate [cytosol] + 0.253687 L-Threonine [cytosol] + 0.056843 L-Tryptophan [cytosol] + 0.137896 L-Tyrosine [cytosol] + 5.5e-05 Undecaprenyl diphosphate [cytosol] + 0.144104 UTP [cytosol] + 0.423162 L-Valine [cytosol] + 0.000341 Zinc [cytosol] → 75.3772 ADP [cytosol] + 75.3772 H+ [cytosol] + 75.3732 Phosphate [cytosol] + 0.773903 Diphosphate [cytosol]

4. E. coli biomass objective function (iML1515) - WT - with 75.37 GAM estimate
   0.000223 10-Formyltetrahydrofolate [cytosol] + 0.000223 2-Demethylmenaquinol 8 [cytosol] + 2.5e-05 [2Fe-2S] iron-sulfur cluster [cytosol] + 0.000248 [4Fe-4S] iron-sulfur cluster [cytosol] + 0.000223 5-Methyltetrahydrofolate [cytosol] + 0.000279 Acetyl-CoA [cytosol] + 0.000223 Adenosylcobalamin [cytosol] + 0.499149 L-Alanine [cytosol] + 0.000223 S-Adenosyl-L-methionine [cytosol] + 0.28742 L-Arginine [cytosol] + 0.234232 L-Asparagine [cytosol] + 0.234232 L-Aspartate [cytosol] + 75.5522 ATP [cytosol] + 2e-06 Biotin [cytosol] + 0.004952 Calcium [cytosol] + 0.000223 Chorismate [cytosol] + 0.004952 Chloride [cytosol] + 0.002944 Cardiolipin (tetrahexadecanoyl, n-C16:0) [periplasm] + 0.00229 Cardiolipin (tetrahexadec-9-enoyl, n-C16:1) [periplasm] + 0.00118 Cardiolipin (tetraoctadec-11-enoyl, n-C18:1) [periplasm] + 0.000168 Coenzyme A [cytosol] + 2.4e-05 Co2+ [cytosol] + 0.008151 Core oligosaccharide lipid A [extracellular space] + 0.129799 CTP [cytosol] + 0.000674 Copper [cytosol] + 0.088988 L-Cysteine [cytosol] + 0.024805 DATP [cytosol] + 0.025612 DCTP [cytosol] + 0.025612 DGTP [cytosol] + 0.024805 DTTP [cytosol] + 0.000223 Enterochelin [cytosol] + 0.000223 Flavin adenine dinucleotide oxidized [cytosol] + 0.006388 Fe2+ [cytosol] + 0.007428 Iron (Fe3+) [cytosol] + 0.255712 L-Glutamine [cytosol] + 0.255712 L-Glutamate [cytosol] + 0.595297 Glycine [cytosol] + 0.154187 Glycogen [cytosol] + 0.000223 Reduced glutathione [cytosol] + 0.209121 GTP [cytosol] + 70.0288 H2O [cytosol] + 0.000223 Heme O [cytosol] + 0.092056 L-Histidine [cytosol] + 0.282306 L-Isoleucine [cytosol] + 0.18569 Potassium [cytosol] + 0.437778 L-Leucine [cytosol] + 3e-06 Lipoate (protein bound) [cytosol] + 0.333448 L-Lysine [cytosol] + 3.1e-05 Malonyl CoA [cytosol] + 0.149336 L-Methionine [cytosol] + 0.008253 Magnesium [cytosol] + 0.000223 5,10-Methylenetetrahydrofolate [cytosol] + 0.000658 Manganese [cytosol] + 7e-06 Molybdate [cytosol] + 7e-06 Molybdopterin cytosine dinucleotide [cytosol] + 7e-06 Molybdopterin guanine dinucleotide [cytosol] + 0.000223 Menaquinol 8 [cytosol] + 0.001345 Two linked disacharide tripeptide murein units (uncrosslinked, middle of chain) [periplasm] + 0.000605 Two disacharide linked murein units, tripeptide crosslinked tetrapeptide (A2pm->D-ala) (middle of chain) [periplasm] + 0.005381 Two linked disacharide tetrapeptide murein units (uncrosslinked, middle of chain) [periplasm] + 0.005448 Two disacharide linked murein units, tetrapeptide corsslinked tetrapeptide (A2pm->D-ala) (middle of chain) [periplasm] + 0.000673 Three disacharide linked murein units (tetrapeptide crosslinked tetrapeptide (A2pm->D-ala) & tetrapeptide corsslinked tetrapeptide (A2pm->D-ala)) (middle of chain) [periplasm] + 0.001787 Nicotinamide adenine dinucleotide [cytosol] + 4.5e-05 Nicotinamide adenine dinucleotide - reduced [cytosol] + 0.000112 Nicotinamide adenine dinucleotide phosphate [cytosol] + 0.000335 Nicotinamide adenine dinucleotide phosphate - reduced [cytosol] + 0.012379 Ammonium [cytosol] + 0.000307 Nickel [cytosol] + 0.044164 Phosphatidylethanolamine (dihexadecanoyl, n-C16:0) [periplasm] + 0.03435 Phosphatidylethanolamine (dihexadec-9enoyl, n-C16:1) [periplasm] + 0.017704 Phosphatidylethanolamine (dioctadec-11-enoyl, n-C18:1) [periplasm] + 0.010599 Phosphatidylglycerol (dihexadecanoyl, n-C16:0) [periplasm] + 0.008244 Phosphatidylglycerol (dihexadec-9-enoyl, n-C16:1) [periplasm] + 0.004249 Phosphatidylglycerol (dioctadec-11-enoyl, n-C18:1) [periplasm] + 0.180021 L-Phenylalanine [cytosol] + 0.000223 Protoheme [cytosol] + 0.214798 L-Proline [cytosol] + 0.03327 Putrescine [cytosol] + 0.000223 Pyridoxal 5'-phosphate [cytosol] + 0.000223 Ubiquinol-8 [cytosol] + 0.000223 Riboflavin [cytosol] + 0.209684 L-Serine [cytosol] + 0.000223 Siroheme [cytosol] + 0.004126 Sulfate [cytosol] + 0.006744 Spermidine [cytosol] + 9.8e-05 Succinyl-CoA [cytosol] + 0.000223 5,6,7,8-Tetrahydrofolate [cytosol] + 0.000223 Thiamine diphosphate [cytosol] + 0.246506 L-Threonine [cytosol] + 0.055234 L-Tryptophan [cytosol] + 0.133993 L-Tyrosine [cytosol] + 5.5e-05 Undecaprenyl diphosphate [cytosol] + 0.140101 UTP [cytosol] + 0.411184 L-Valine [cytosol] + 0.000324 Zinc [cytosol] → 75.3772 ADP [cytosol] + 75.3772 H+ [cytosol] + 75.3732 Phosphate [cytosol] + 0.749831 Diphosphate [cytosol]

Subsystem: Biomass and maintenance functions